SRR9274781.asm1 (Gibbons-Lab/2021_microbiome_course_data): Threonine and Lysine Metabolism
Organism: an organism or community that the file does not name
16 reactions and 20 genes.
The model file names no subsystems; reactions are grouped by the subsystem or pathway that their identifiers have in BiGG, VMH, KEGG or MetaCyc, so a group may be only a fragment of its pathway.

1. Aminopropanol dehydrogenase reversible, EC 1.1.1.75, 2.3.1.37
   Aminoacetone + H+ + Nicotinamide adenine dinucleotide - reduced ⇌ 1-Aminopropan-2-ol + Nicotinamide adenine dinucleotide  (cytosol)
   Rhea 16517, 16518; KEGG R03759; MetaNetX MNXR95894

2. Aspartate kinase, EC 2.7.2.4
   L-Aspartate + ATP ⇌ 4-Phospho-L-aspartate + ADP  (cytosol)
   Genes: k141_0_37 or k141_2664_13
   Rhea 23776, 23777; KEGG R00480; MetaNetX MNXR96085

3. Aspartate-semialdehyde dehydrogenase, EC 1.2.1.11
   L-Aspartate 4-semialdehyde + Nicotinamide adenine dinucleotide phosphate + Phosphate ⇌ 4-Phospho-L-aspartate + H+ + Nicotinamide adenine dinucleotide phosphate - reduced  (cytosol)
   Genes: k141_1407_91
   Rhea 24284, 24285; KEGG R02291; MetaNetX MNXR96039

4. L-allo-threonine dehydrogenase, EC 1.1.1.381
   L-Allo-threonine + Nicotinamide adenine dinucleotide phosphate ⇌ L-2-Amino-3-oxobutanoate + H+ + Nicotinamide adenine dinucleotide phosphate - reduced  (cytosol)
   Genes: k141_409_18
   Rhea 30055, 30056; KEGG R10851; MetaNetX MNXR96121

5. Homoserine dehydrogenase (NADPH), EC 1.1.1.3
   L-Homoserine + Nicotinamide adenine dinucleotide phosphate ⇌ L-Aspartate 4-semialdehyde + H+ + Nicotinamide adenine dinucleotide phosphate - reduced  (cytosol)
   Genes: k141_0_37
   Rhea 15761, 15762; KEGG R01775; MetaNetX MNXR100734

6. Dihydrodipicolinate synthase
   L-Aspartate 4-semialdehyde + Pyruvate → 2,3-Dihydrodipicolinate + 2 H2O + H+  (cytosol)
   Genes: k141_1558_2 or k141_567_75
   Rhea 14845, 14846; MetaNetX MNXR125801

7. Dihydrodipicolinate reductase (NADPH), EC 1.3.1.26
   2,3-Dihydrodipicolinate + H+ + Nicotinamide adenine dinucleotide phosphate - reduced → Nicotinamide adenine dinucleotide phosphate + 2,3,4,5-Tetrahydrodipicolinate  (cytosol)
   Genes: k141_2433_48
   MetaNetX MNXR134418

8. Tetrahydrodipicolinate succinylase, EC 2.3.1.117
   H2O + Succinyl-CoA + 2,3,4,5-Tetrahydrodipicolinate → Coenzyme A + N-Succinyl-2-L-amino-6-oxoheptanedioate  (cytosol)
   Rhea 17325, 17326; KEGG R04365; MetaNetX MNXR104806

9. Succinyldiaminopimelate transaminase, EC 2.6.1.17
   2-Oxoglutarate + N-Succinyl-LL-2,6-diaminoheptanedioate ⇌ L-Glutamate + N-Succinyl-2-L-amino-6-oxoheptanedioate  (cytosol)
   Genes: k141_0_49 or k141_1407_21 or k141_1812_19 or k141_2601_27 or k141_567_13
   Rhea 11960, 11961; KEGG R04475; MetaNetX MNXR104301

10. Succinyl-diaminopimelate desuccinylase, EC 3.5.1.18
   H2O + N-Succinyl-LL-2,6-diaminoheptanedioate → LL-2,6-Diaminoheptanedioate + Succinate  (cytosol)
   Genes: k141_4096_73
   Rhea 22608, 22609; KEGG R02734; MetaNetX MNXR104300

11. Diaminopimelate epimerase, EC 5.1.1.7
   LL-2,6-Diaminoheptanedioate ⇌ Meso-2,6-Diaminoheptanedioate  (cytosol)
   Genes: k141_2664_171
   Rhea 15393, 15394; KEGG R02735; MetaNetX MNXR97143

12. Diaminopimelate decarboxylase, EC 4.1.1.20
   Meso-2,6-Diaminoheptanedioate + H+ → CO2 + L-Lysine  (cytosol)
   Genes: k141_2664_14 or k141_398_79
   Rhea 15101, 15102; KEGG R00451; MetaNetX MNXR97141

13. Lysine decarboxylase, EC 4.1.1.18
   H+ + L-Lysine → 1,5-Diaminopentane + CO2  (cytosol)
   Genes: k141_2433_117
   Rhea 22352, 22353; KEGG R00462; MetaNetX MNXR101256

14. L-allo-Threonine Aldolase
   L-Allo-threonine → Acetaldehyde + Glycine  (cytosol)
   Genes: k141_1488_83 or k141_567_113

15. Threonine synthase, EC 4.2.3.1
   H2O + O-Phospho-L-homoserine → Phosphate + L-Threonine  (cytosol)
   Genes: k141_0_39
   Rhea 10840, 10841; KEGG R01466; MetaNetX MNXR104846

16. Threonine aldolase, EC 4.1.2.48, 4.1.2.5
   L-Threonine → Acetaldehyde + Glycine  (cytosol)
   Genes: k141_1488_83 or k141_567_113
   Rhea 19625, 19626; KEGG R00751; MetaNetX MNXR104833

Genes: k141_1407_91, k141_0_37, k141_2664_13, k141_409_18, k141_2664_14, k141_398_79, k141_2664_171, k141_2433_48, k141_1558_2, k141_567_75, k141_2433_117, k141_4096_73, k141_0_49, k141_1407_21, k141_1812_19, k141_2601_27, k141_567_13, k141_1488_83, k141_567_113, k141_0_39